One subsystem of 16bestgem Ectocarpus sp7, a genome-scale metabolic model of Ectocarpus: 3 reactions and 4 genes.

1. RXN-15121
   (2Z)-2-aminobut-2-enoate -> 2-iminobutanoate  (cytosol)

2. RXN-15123
   2-iminobutanoate + H2O + H+ -> 2-oxobutanoate + ammonium  (cytosol)
   Genes: (Ec_05_005040_1) or (Ec_05_005050_1) or (Ec_05_005040_1 and Ec_05_005050_1) or (Ec_20_002010_1)

3. RXN-9157
   glutathione + hypoglycin A -> hypoglycin B + L-cysteinylglycine  (cytosol)
   Genes: Ec_21_006220_1

Genes: Ec_05_005040_1, Ec_05_005050_1, Ec_20_002010_1, Ec_21_006220_1

Subsystem: hypoglycin biosynthesis